EMBL GEMs Gordonibacter pamelaeae 7 10 1 b 7 10 1 bT: Glycine and Serine Metabolism
Organism: Gordonibacter pamelaeae 7 10 1 b 7 10 1 bT
5 reactions and 5 genes.
The model file names no subsystems; reactions are grouped by the subsystem or pathway that their identifiers have in BiGG, VMH, KEGG or MetaCyc, so a group may be only a fragment of its pathway.

1. Phosphoglycerate dehydrogenase (PGCD), EC 1.1.1.95
   3-Phospho-D-glycerate + Nicotinamide adenine dinucleotide => 3-Phosphohydroxypyruvate + H+ + Nicotinamide adenine dinucleotide - reduced  (cytosol)
   Genes: C1877_RS05855 [WP_015538717_1] or WP_041238721.1

2. Phosphoserine transaminase (PSERT), EC 2.6.1.52
   3-Phosphohydroxypyruvate + L-Glutamate => 2-Oxoglutarate + O-Phospho-L-serine  (cytosol)
   Genes: serC [WP_041238723_1]

3. Phosphoserine phosphatase (L-serine) (PSP_L), EC 3.1.3.3
   H2O + O-Phospho-L-serine => Phosphate + L-Serine  (cytosol)
   Genes: WP_015540118.1

4. Glycine hydroxymethyltransferase, reversible (GHMT2r), EC 2.1.2.1
   L-Serine + 5,6,7,8-Tetrahydrofolate <=> Glycine + H2O + 5,10-Methylenetetrahydrofolate  (cytosol)
   Genes: glyA [WP_015540412_1]

5. Sarcosine oxidase (SARCOX), EC 1.5.3.1
   H2O + O2 + Sarcosine => Formaldehyde + Glycine + Hydrogen peroxide  (cytosol)